Amino sugar and nucleotide sugar metabolism in Campylobacter ureolyticus DSM 20703
Subsystem of 1121102.3 (emmamglass/ProbioticsAndWomensHealth), a genome-scale metabolic model of Campylobacter ureolyticus DSM 20703. It holds 20 reactions and 15 genes.
The model file names no subsystems; reactions are grouped by the subsystem or pathway that their identifiers have in BiGG, VMH, KEGG or MetaCyc, so a group may be only a fragment of its pathway.
Gene identifiers with a prefix, such as nsa:Nitsa_0395, appear to be sequence matches in KEGG and can belong to other species.

reaction | equation | compartment | EC | gene rule | PMID
rxn07474 | UDP-L-Ara4O + L-Glutamate ⇌ UDP-L-Ara4N + 2-Oxoglutarate | cytosol | 2.6.1.87, 2.6.1.92 | nsa:Nitsa_0395 or ded:DHBDCA_p2675 | -
Protein-N(pai)-phosphohistidine:sugar N(pai)-phosphotransferase | N-Acetylmuramate + Protein N-pros-phosphohistidine ⇌ 2-acetamido-3-O-[(1R)-1-carboxylatoethyl]-2-deoxy-6-O-phosphonato-beta-D-glucopyranose + Protein histidine | cytosol | 2.7.1.69 | lsz:JCM16776_1699 | -
N-Acetyl-D-glucosamine-6-phosphate amidohydrolase | N-Acetyl-D-glucosamine 6-phosphate + H2O ⇌ Acetate + D-Glucosamine phosphate | cytosol | 3.5.1.25 | leo:AMK43_01700 | -
Phosphoglucosamine Mutase | D-Glucosamine phosphate ⇌ D-Glucosamine1-phosphate | cytosol | 5.4.2.10 | cure:CUREO_0070 | -
Glucosamine-1-Phosphate N-Acetyltransferase | D-Glucosamine1-phosphate + Acetyl-CoA → CoA + H+ + N-Acetyl-D-glucosamine1-phosphate | cytosol | 2.3.1.157 | cure:CUREO_0699 | -
Udp-N-Acetylglucosamine Diphosphorylase | N-Acetyl-D-glucosamine1-phosphate + UTP ⇌ PPi + UDP-N-acetylglucosamine | cytosol | 2.7.7.23 | cure:CUREO_0699 | -
Udp-N-Acetylglucosamine Hydro-Lyase (Inverting; Udp-2-Acetamido-2,6-Dideoxy-Beta-L-Arabino-Hexos-4-Ulose-Forming) | UDP-N-acetylglucosamine → UDP-2-acetamido-2,6-dideoxy-beta-L-arabino-4-hexulose + H2O | cytosol | 4.2.1.115 | gah:GAH_01467 | -
Phosphoenolpyruvate:Udp-N-Acetyl-D-Glucosamine 1-Carboxyvinyl-Transferase | UDP-N-acetylglucosamine + Phosphoenolpyruvate → UDP-N-acetylglucosamine enolpyruvate + Phosphate | cytosol | 2.5.1.7 | cure:CUREO_0624 | -
UDP-N-acetylmuramate:NADP+ oxidoreductase | NADP + UDP-MurNAc ⇌ NADPH + H+ + UDP-N-acetylglucosamine enolpyruvate | cytosol | 1.1.1.158, 1.3.1.98 | cure:CUREO_0201 | -
UDP-N-acetylmuramate:NADP+ oxidoreductase | UDP-MurNAc + NAD ⇌ NADH + H+ + UDP-N-acetylglucosamine enolpyruvate | cytosol | 1.1.1.158, 1.3.1.98 | cure:CUREO_0201 | -
UDP-N-acetyl-D-glucosamine 2-epimerase | UDP-N-acetylglucosamine ⇌ UDP-N-acetyl-D-mannosamine | cytosol | 5.1.3.14 | cha:CHAB381_1479 | -
UDP-N-acetyl-D-glucosamine 2-epimerase | UDP-N-acetylglucosamine + H2O ⇌ N-Acetyl-D-mannosamine + UDP | cytosol | 3.2.1.183, 5.1.3.14 | dsf:UWK_02428 | -
phosphoenolpyruvate:N-acetyl-D-mannosamine C-(1-carboxyvinyl)transferase (phosphate-hydrolysing, 2-carboxy-2-oxoethyl-forming) | N-Acetyl-D-mannosamine + H2O + Phosphoenolpyruvate → 5-acetamido-3,5-dideoxy-D-glycero-beta-D-galacto-non-2-ulopyranosonate + Phosphate | cytosol | 2.5.1.56 | nmq:NMBM04240196_0082 | -
CTP:N-acetylneuraminate cytidylyltransferase | CTP + 5-acetamido-3,5-dideoxy-D-glycero-beta-D-galacto-non-2-ulopyranosonate → CMP-N-acetylneuraminate + PPi + H+ | cytosol | 2.7.7.43 | bpsi:IX83_06870 | -
ATP:N-acyl-D-mannosamine 6-phosphotransferase | ATP + N-Acetyl-D-mannosamine ⇌ ADP + H+ + N-Acetylmannosamine 6-phosphate | cytosol | 2.7.1.60 | dsf:UWK_02428 | -
Phosphoenolpyruvate:N-Acetyl-D-Mannosamine-6-Phosphate C-(1-Carboxyvinyl)Transferase (Phosphate-Hydrolysing, 2-Carboxy-2-Oxoethyl-Forming) | N-Acetylmannosamine 6-phosphate + H2O + Phosphoenolpyruvate → N-Acetylneuraminate 9-phosphate + Phosphate | cytosol | 2.5.1.56, 2.5.1.57 | nmq:NMBM04240196_0082 | -
Ctp:N-Glycoloylneuraminate Cytidylyltransferase | NeuNGc + CTP → CMP-NeuNGc + PPi + H+ | cytosol | 2.7.7.43 | bpsi:IX83_06870 | -
rxn04703 | UDP-N-acetyl-D-galactosamine + H2O + 2 NAD ⇌ UDP-N-acetyl-D-galactosaminuronic acid + 2 NADH + 3 H+ | cytosol | 1.1.1.- | cure:CUREO_1089 | -
CDP-4-dehydro-3,6-dideoxy-D-glucose:NAD+ 3-oxydoreductase | CDP-4-dehydro-3,6-dideoxy-D-glucose + H2O + NAD ⇌ CDP-4-dehydro-6-deoxy-D-glucose + NADH + H+ | cytosol | 1.17.1.1 | cdn:BN940_02376 | -
CDP-4-dehydro-3,6-dideoxy-D-glucose:NADP+ 3-oxydoreductase | H2O + NADP + CDP-4-dehydro-3,6-dideoxy-D-glucose ⇌ NADPH + H+ + CDP-4-dehydro-6-deoxy-D-glucose | cytosol | 1.17.1.1 | cdn:BN940_02376 | -

Genes: nsa:Nitsa_0395, ded:DHBDCA_p2675, lsz:JCM16776_1699, nmq:NMBM04240196_0082, leo:AMK43_01700, gah:GAH_01467, bpsi:IX83_06870, cure:CUREO_1089, cure:CUREO_0624, cha:CHAB381_1479, cure:CUREO_0699, cure:CUREO_0070, cdn:BN940_02376, cure:CUREO_0201, dsf:UWK_02428